One subsystem of LPL_RA11 (Devlin-Moyer/macaw), a genome-scale metabolic model of Lactiplantibacillus plantarum WCFS1: 8 reactions and 10 genes.

1. undecaprenyl phosphate-N-acetyl-alpha-D-glucosamine transferase
   di-trans,octa-cis-undecaprenyl phosphate + UDP-N-acetyl-alpha-D-glucosamine -> N-acetyl-alpha-D-glucosaminyl-phospho-ditrans,octacis-undecaprenol + UDP  (system)
   Genes: lp_1430 or lp_2071

2. UDP-glucose pyrophosphorylase;UTP-glucose-1-phosphate uridylyltransferase;UTP:glucose-1-phosphate uridylyltransferase;UDP-galactose/glucose pyrophosphorylase;UDP-D-glucose pyrophosphorylase;UTP--glucose-1-phosphate uridylyltransferase;UTPmdashglucose-1-phosphate uridylyltransferase, EC 2.7.7.64, 2.7.7.9
   alpha-D-glucopyranose 1-phosphate + H+ + UTP <-> UDP-alpha-D-glucose + diphosphate  (system)
   Genes: lp_0757
   Evidence: PMID 16829585

3. lipoteichoic acid glycerol phosphate primase
   L-1-PHOSPHATIDYL-GLYCEROL + Diglucosyl-diacylglycerol -> 1,2-Diacyl-sn-glycerol + 1,2-diacyl-3-O-[6-O-(sn-glycerol phospho)-(beta-D-glucopyranosyl-(1->6)-O-beta-D-glucopyranosyl)]-sn-glycerol  (system)
   Genes: lp_1283 or lp_2580

4. diacylglycerol kinase, EC 2.7.1.107
   ATP + 1,2-Diacyl-sn-glycerol -> ADP + 1-acyl-2-hexadecenoyl-sn-glycero-3-phosphate + H+  (system)
   Genes: lp_1150

5. phosphatidate cytidylyltransferase;CDP-diacylglycerol synthase;CTP:phosphatidate cytidyltransferase, EC 2.7.7.41
   CTP + 1-acyl-2-hexadecenoyl-sn-glycero-3-phosphate + H+ -> CDP-DAG + diphosphate  (system)
   Genes: lp_2050

6. phosphatidylglycerophosphate synthase;phosphatidylglycerolphosphate synthase;CDP-diacylglycerol--glycerol-3-phosphate 3-phosphatidyltransferase;CDP-diacylglycerol glycerol-3-phosphate 3-phosphatidyltransferase, EC 2.7.8.5
   CDP-DAG + sn-glycerol 3-phosphate -> CMP + 1-(3-sn-phosphatidyl)-sn-glycerol 3-phosphate + H+  (system)
   Genes: lp_2303

7. D-alanine--[D-alanyl carrier protein] ligase;D-alanine--[D-alanine carrier protein] ligase
   ATP + D-alanine + ACP -> AMP + D-Ala-DltC + diphosphate  (system)
   Genes: lp_2019

8. D-alanine carrier protein:PG D-alanyltransferase
   D-Ala-DltC + L-1-PHOSPHATIDYL-GLYCEROL -> 1-Phosphatidyl-2-O-D-Ala-Glycerol + ACP  (system)
   Genes: lp_2016

Genes: lp_1150, lp_2019, lp_1430, lp_2071, lp_0757, lp_2050, lp_2016, lp_2303, lp_1283, lp_2580

Subsystem: type I lipoteichoic acid biosynthesis (S. aureus)